Lactobacillus rhamnosus strain Lrh39 (Tjmoutinho/Lactobacillus): Cysteine and methionine metabolism
Organism: Lacticaseibacillus rhamnosus
9 reactions and 12 genes.
The model file names no subsystems; reactions are grouped by the subsystem or pathway that their identifiers have in BiGG, VMH, KEGG or MetaCyc, so a group may be only a fragment of its pathway.

1. Methylthioadenosine methylthioribohydrolase (rxn01021_c), EC 3.2.2.16, 3.2.2.9
   H2O + 5-Methylthioadenosine <-> Adenine + 5-Methylthio-D-ribose  (cytosol)
   Genes: 47715_._278_._peg_._1214 and 47715_._278_._peg_._1214

2. S-Adenosyl-L-homocysteine homocysteinylribohydrolase (rxn00143_c), EC 3.2.2.9
   H2O + S-Adenosyl-homocysteine <-> Adenine + S-Ribosylhomocysteine  (cytosol)
   Genes: 47715_._278_._peg_._1214 and 47715_._278_._peg_._1214

3. 5-Methyltetrahydropteroyltri-L-glutamate:L-homocysteine S-methyltransferase (rxn03052_c), EC 2.1.1.14
   Homocysteine + 5-Methyltetrahydropteroyltri-L-glutamate <-> L-Methionine + Tetrahydropteroyltri-L-glutamate  (cytosol)
   Genes: 47715_._278_._peg_._2666

4. ATP:L-methionine S-adenosyltransferase (rxn00126_c), EC 2.5.1.6
   H2O + ATP + L-Methionine -> Phosphate + PPi + S-Adenosyl-L-methionine + H+  (cytosol)
   Genes: 47715_._278_._peg_._1026

5. 2-keto-4-methylthiobutyrate transamination (rxn05108_c), EC 2.6.1.5, 2.6.1.57
   L-Glutamate + 4-methylthio 2-oxobutyrate <-> 2-Oxoglutarate + L-Methionine  (cytosol)
   Genes: 47715_._278_._peg_._447

6. 3-Mercaptolactate:NAD+ oxidoreductase (rxn02228_c), EC 1.1.1.27
   NAD + 3-Mercaptolactate <-> NADH + H+ + Mercaptopyruvate  (cytosol)
   Genes: 47715_._278_._peg_._1247 or 47715_._278_._peg_._1705 or 47715_._278_._peg_._1946 or 47715_._278_._peg_._2655

7. Succinyl-CoA:L-homoserine O-succinyltransferase (rxn01304_c), EC 2.3.1.46
   Succinyl-CoA + L-Homoserine -> CoA + O-Succinyl-L-homoserine  (cytosol)
   Genes: 47715_._278_._peg_._2393

8. O3-acetyl-L-serine:hydrogen-sulfide 2-amino-2-carboxyethyltransferase (rxn00649_c), EC 2.5.1.47, 2.5.1.65
   H2S + O-Acetyl-L-serine -> Acetate + L-Cysteine  (cytosol)
   Genes: 47715_._278_._peg_._2392

9. L-Cysteine hydrogen-sulfide-lyase (deaminating; pyruvate-forming) (rxn00566_c), EC 4.1.99.1, 4.4.1.1, 4.4.1.28
   H2O + L-Cysteine -> NH3 + Pyruvate + H+ + H2S  (cytosol)
   Genes: 47715_._278_._peg_._2389 or 47715_._278_._peg_._1010